Oxidative Phosphorylation in Pseudomonas putida PA14H7
Subsystem of EMBL GEMs Pseudomonas putida PA14H7, a genome-scale metabolic model of Pseudomonas putida PA14H7. It holds 32 reactions and 75 genes.
The model file names no subsystems; reactions are grouped by the subsystem or pathway that their identifiers have in BiGG, VMH, KEGG or MetaCyc, so a group may be only a fragment of its pathway.

- ADP [cytosol] + Phosphate [cytosol] + 4 H+ [periplasm] → ATP [cytosol] + 3 H+ [cytosol] + H2O [cytosol]. ATP synthase (four protons for one ATP) (periplasm) (EC 3.6.3.14), encoded by WP_003097235.1 and WP_010222723.1 and WP_010222733.1 and WP_038997913.1 and WP_038997914.1 and WP_038997915.1 and WP_038997916.1 and WP_038997917.1.
- 2 H+ [cytosol] + 0.5 O2 [cytosol] + Ubiquinol-8 [cytosol] → H2O [cytosol] + Ubiquinone-8 [cytosol] + 2 H+ [periplasm]. Cytochrome oxidase bd (ubiquinol-8: 2 protons) (periplasm), encoded by WP_038997258.1 and WP_038997259.1.
- 4 H+ [cytosol] + 0.5 O2 [cytosol] + Ubiquinol-8 [cytosol] → H2O [cytosol] + Ubiquinone-8 [cytosol] + 4 H+ [periplasm]. Cytochrome oxidase bo3 (ubiquinol-8: 4 protons) (periplasm), encoded by WP_010223516.1 and WP_026001353.1 and WP_038997063.1 and WP_038997064.1.
- Formate [cytosol] + 3 H+ [cytosol] + Ubiquinone-8 [cytosol] → CO2 [cytosol] + Ubiquinol-8 [cytosol] + 2 H+ [extracellular space]. Formate dehydrogenase (quinone-8: 2 protons) (EC 1.2.2.1), encoded by WP_038995891.1 and WP_038995892.1 and WP_080764765.1.
- 2 H+ [cytosol] + Ubiquinone-8 [cytosol] + Formate [periplasm] → Ubiquinol-8 [cytosol] + CO2 [periplasm] + H+ [periplasm]. Formate dehydrogenase (quinone-8) (periplasm), encoded by (WP_038995891.1 and WP_038995892.1 and WP_038998500.1) or (WP_038995891.1 and WP_038995892.1 and WP_080764765.1) or (WP_038995891.1 and WP_038995892.1 and WP_080764826.1).
- 2 H+ [cytosol] + Ubiquinone-8 [cytosol] + Formate [periplasm] → CO2 [cytosol] + Ubiquinol-8 [cytosol] + H+ [periplasm]. Formate dehydrogenase (quinone-8) (periplasm) (EC 1.2.2.1), encoded by (WP_038995891.1 and WP_038995892.1 and WP_080764765.1) or (WP_038995891.1 and WP_038995892.1 and WP_080764826.1).
- Ubiquinone-8 [cytosol] + D-Glucose [extracellular space] + H2O [extracellular space] → Ubiquinol-8 [cytosol] + D-Gluconate [extracellular space] + H+ [extracellular space]. Glucose dehydrogenase (ubiquinone-8 as acceptor), encoded by WP_080764773.1.
- Ubiquinone-8 [cytosol] + D-Glucose [periplasm] + H2O [periplasm] → Ubiquinol-8 [cytosol] + D-Gluconate [periplasm] + H+ [periplasm]. Glucose dehydrogenase (ubiquinone-8 as acceptor) (periplasm), encoded by WP_038996086.1 or WP_038999062.1 or WP_080764773.1.
- L-Lactate + Ubiquinone-8 → Pyruvate + Ubiquinol-8 in the cytosol. L-Lactate dehydrogenase (ubiquinone) (EC 1.1.2.3), encoded by WP_038998643.1.
- 4 H+ [cytosol] + NADH [cytosol] + Ubiquinone-8 [cytosol] → NAD+ [cytosol] + Ubiquinol-8 [cytosol] + 3 H+ [periplasm]. NADH dehydrogenase (ubiquinone-8 & 3 protons) (periplasm) (EC 1.6.5.3), encoded by WP_009400993.1 and WP_010220397.1 and WP_012313767.1 and WP_028944232.1 and WP_038996043.1 and WP_038996044.1 and WP_038996045.1 and WP_038996047.1 and WP_038996049.1 and WP_038996050.1 and WP_038996051.1 and WP_038996052.1 and WP_038996053.1.
- H+ + NADH + Ubiquinone-8 → NAD+ + Ubiquinol-8 in the cytosol. NADH dehydrogenase (ubiquinone-8 ), encoded by WP_038998727.1.
- H+ + NADPH + Ubiquinone-8 → NADP+ + Ubiquinol-8 in the cytosol. NADPH Quinone Reductase (Ubiquinone-8), encoded by WP_038994903.1 or WP_038997285.1 or WP_038997870.1.
- 2-Demethylmenaquinone 8 + H+ + NADPH → 2-Demethylmenaquinol 8 + NADP+ in the cytosol. NADPH Quinone Reductase (2-Demethylmenaquinone-8), encoded by WP_038997285.1.
- NAD+ + NADPH → NADH + NADP+ in the cytosol. NAD transhydrogenase (EC 1.6.1.3), encoded by WP_038994353.1 or (WP_038997785.1 and WP_038997787.1) or (WP_038997786.1 and WP_038997787.1).
- 2 H+ [cytosol] + Nitrate [cytosol] + Ubiquinol-8 [cytosol] → H2O [cytosol] + Nitrite [cytosol] + Ubiquinone-8 [cytosol] + 2 H+ [extracellular space]. Nitrate reductase (Ubiquinol-8), encoded by WP_038995539.1 and WP_038995540.1 and WP_038995541.1 and WP_038995542.1.
- 5 H+ + 3 NADH + Nitrite → 2 H2O + 3 NAD+ + Ammonium in the cytosol. Nitrite Reductase (NADH) (EC 1.7.1.4), encoded by WP_038993964.1 and WP_038993965.1.
- 2 H+ [cytosol] + Nitrate [cytosol] + Ubiquinol-8 [cytosol] → H2O [cytosol] + Nitrite [cytosol] + Ubiquinone-8 [cytosol] + 2 H+ [periplasm]. Nitrate reductase (Ubiquinol-8) (periplasm), encoded by WP_038995539.1 and WP_038995540.1 and WP_038995541.1 and WP_038995542.1.
- H+ + NADPH + Ubiquinone → NADP+ + Ubiquinol in the cytosol. QRr, encoded by WP_038993986.1.
- Ubiquinone-8 + Succinate → Fumarate + Ubiquinol-8 in the cytosol. Succinate dehydrogenase (irreversible), encoded by WP_010224683.1 and WP_028945358.1 and WP_038996218.1 and WP_038996219.1.
- NADH [cytosol] + NADP+ [cytosol] + 2 H+ [extracellular space] → 2 H+ [cytosol] + NAD+ [cytosol] + NADPH [cytosol]. NAD(P) transhydrogenase (EC 1.6.1.1), encoded by WP_038997785.1 and WP_038997787.1.
- NADH [cytosol] + NADP+ [cytosol] + 2 H+ [periplasm] → 2 H+ [cytosol] + NAD+ [cytosol] + NADPH [cytosol]. NAD(P) transhydrogenase (periplasm) (EC 1.6.1.1), encoded by WP_038997785.1 and WP_038997787.1.
- H+ + NADPH + Oxidized thioredoxin → NADP+ + Reduced thioredoxin in the cytosol. Thioredoxin reductase (NADPH) (EC 1.8.1.9), encoded by WP_038993854.1 or WP_038995730.1 or WP_038997608.1 or WP_038998523.1.
- 0.5 O2 + 2 Ferrocytochrome c C42H53FeN8O6S2 → H2O + 2 Ferricytochrome c in the cytosol. CYO1b, encoded by (WP_010225988.1 and WP_038996264.1 and WP_038996265.1 and WP_038996266.1) or (WP_010225992.1 and WP_036994387.1 and WP_038993873.1 and WP_038996267.1) or (WP_038997841.1 and WP_038997842.1 and WP_038997843.1 and WP_038997844.1).
- 2 H+ [cytosol] + Ubiquinol-8 [cytosol] + 2 Ferricytochrome c [cytosol] → Ubiquinone-8 [cytosol] + 2 H+ [periplasm] + 2 Ferrocytochrome c C42H53FeN8O6S2 [cytosol]. CYO1 KT, encoded by WP_038998851.1 and WP_038998852.1 and WP_038998854.1.
- Formate [cytosol] + 3 H+ [cytosol] + Menaquinone 8 [cytosol] → CO2 [cytosol] + Menaquinol 8 [cytosol] + 2 H+ [extracellular space]. Formate Dehydrogenase (menaquinone-8: 2 protons) (EC 1.2.2.1), encoded by WP_038995891.1 and WP_038995892.1 and WP_080764765.1.
- 2 H+ [cytosol] + Menaquinol 8 [cytosol] + Nitrate [cytosol] → H2O [cytosol] + Menaquinone 8 [cytosol] + Nitrite [cytosol] + 2 H+ [extracellular space]. Nitrate reductase (Menaquinol-8), encoded by WP_038995539.1 and WP_038995540.1 and WP_038995541.1 and WP_038995542.1.
- 2 H+ [cytosol] + Menaquinone 8 [cytosol] + Formate [periplasm] → Menaquinol 8 [cytosol] + CO2 [periplasm] + H+ [periplasm]. Formate Dehydrogenase (menaquinone-8) (periplasm), encoded by (WP_038995891.1 and WP_038995892.1 and WP_038998500.1) or (WP_038995891.1 and WP_038995892.1 and WP_080764765.1) or (WP_038995891.1 and WP_038995892.1 and WP_080764826.1).
- 2 H+ [cytosol] + Menaquinol 8 [cytosol] + Nitrate [cytosol] → H2O [cytosol] + Menaquinone 8 [cytosol] + Nitrite [cytosol] + 2 H+ [periplasm]. Nitrate reductase (Menaquinol-8) (periplasm), encoded by WP_038995539.1 and WP_038995540.1 and WP_038995541.1 and WP_038995542.1.
- 2 H+ [cytosol] + Menaquinone 8 [cytosol] + Formate [periplasm] → CO2 [cytosol] + Menaquinol 8 [cytosol] + H+ [periplasm]. Formate Dehydrogenase (menaquinone-8) (periplasm) (EC 1.2.2.1), encoded by (WP_038995891.1 and WP_038995892.1 and WP_080764765.1) or (WP_038995891.1 and WP_038995892.1 and WP_080764826.1).
- L-Lactate + Menaquinone 8 → Menaquinol 8 + Pyruvate in the cytosol. L-Lactate dehydrogenase (menaquinone) (EC 1.1.2.3), encoded by WP_038998643.1.
- H+ + Menaquinone 8 + NADH → Menaquinol 8 + NAD+ in the cytosol. NADH dehydrogenase (menaquinone-8 & 0 protons), encoded by WP_038993899.1.
- H+ + Menaquinone 8 + NADPH → Menaquinol 8 + NADP+ in the cytosol. NADPH Quinone Reductase (Menaquinone-8), encoded by WP_038993899.1 or WP_038997285.1.